Aromatic Compound degradation in an organism or community that the file does not name
Subsystem of SRR9275361.asm1 (Gibbons-Lab/2021_microbiome_course_data), a genome-scale metabolic model of an organism or community that the file does not name. It holds 4 reactions and 2 genes.
The model file names no subsystems; reactions are grouped by the subsystem or pathway that their identifiers have in BiGG, VMH, KEGG or MetaCyc, so a group may be only a fragment of its pathway.

- Benzyl alcohol + Nicotinamide adenine dinucleotide ⇌ Benzaldehyde + H+ + Nicotinamide adenine dinucleotide - reduced in the cytosol. Benzyl alcohol dehydrogenase (EC 1.1.1.1, 1.1.1.21, 1.1.1.90), encoded by k141_83_28. KEGG R01487, R01763; MetaNetX MNXR96362.
- (Hydroxymethylphenyl)succinyl-CoA + Nicotinamide adenine dinucleotide ⇌ H+ + Nicotinamide adenine dinucleotide - reduced + O-Succinylbenzoyl-CoA in the cytosol. 2-[hydroxy(phenyl)methyl]-succinyl-CoA dehydrogenase, encoded by k141_86_39. MetaNetX MNXR100668.
- Coenzyme A + 4 H+ + O-Succinylbenzoyl-CoA ⇌ Benzoyl-CoA + Succinyl-CoA in the cytosol. Benzoylsuccinyl-CoA thiolase, no gene assigned. MetaNetX MNXR96324.
- Benzoate + 4 H+ + Succinyl-CoA ⇌ Benzoyl-CoA + Succinate in the cytosol. Succinyl:benzoate CoA transferase, no gene assigned. MetaNetX MNXR104614.